One subsystem of 1262830.0 (lanl/friendlyNets), a genome-scale metabolic model of Clostridium sp. CAG:632: 9 reactions and 6 genes.
The model file names no subsystems; reactions are grouped by the subsystem or pathway that their identifiers have in BiGG, VMH, KEGG or MetaCyc, so a group may be only a fragment of its pathway.

reaction | equation | compartment | EC | gene rule | PMID
rxn41452_c0 | S-Adenosyl-L-methionine + Malonyl-acyl-carrierprotein- → S-Adenosyl-homocysteine + Malonyl-acp-methyl-ester | cytosol | 2.1.1.197 | - | -
3-oxo-glutaryl-[acp] methyl ester synthase | Malonyl-acp-methyl-ester + Malonyl-acyl-carrierprotein- ⇌ CO2 + ACP + 3-Ketoglutaryl-ACP-methyl-ester | cytosol | - | CCY59013.1 or CCY59189.1 or CCY59005.1 | -
3-oxo-glutaryl-[acp] methyl ester reductase | 3-Ketoglutaryl-ACP-methyl-ester + NADPH + H+ ⇌ 3-Hydroxyglutaryl-ACP-methyl-ester + NADP | cytosol | 1.1.1.100 | CCY59006.1 | -
RXN-11477 | 3-Hydroxyglutaryl-ACP-methyl-ester → Enoylglutaryl-ACP-methyl-esters + H2O | cytosol | 4.2.1.59 | CCY59191.1 or CCY59004.1 | -
RXN-11478 | NADPH + H+ + Enoylglutaryl-ACP-methyl-esters → Glutaryl-ACP-methyl-esters + NADP | cytosol | 1.3.1.10 | - | -
RXN-11479 | Malonyl-acyl-carrierprotein- + Glutaryl-ACP-methyl-esters → CO2 + ACP + 3-Ketopimeloyl-ACP-methyl-esters | cytosol | 2.3.1.41 | - | -
3-oxo-pimeloyl-[acp] methyl ester reductase | 3-Ketopimeloyl-ACP-methyl-esters + NADPH + H+ ⇌ NADP + 3-hydroxypimeloyl-ACP-methyl-esters | cytosol | 1.1.1.100 | CCY59006.1 | -
RXN-11481 | 3-hydroxypimeloyl-ACP-methyl-esters → Enoylpimeloyl-ACP-methyl-esters + H2O | cytosol | 4.2.1.59 | CCY59191.1 or CCY59004.1 | -
RXN-11482 | NADPH + H+ + Enoylpimeloyl-ACP-methyl-esters → NADP + O-[S-(6-methoxycarbonylhexanoyl)pantetheine-4'-phosphoryl]-L-serine(1-) residue | cytosol | 1.3.1.10 | - | -

Subsystem: biotin biosynthesis I